A KEGG organism pathway
Organism: Citrobacter werkmanii (Prokaryotes > Bacteria > Enterobacteria > Citrobacter)
Projected from a reference pathway through KEGG orthologs, so not all of it need apply to this organism.

## Reaction sequence 1
(1) Sulfate => Adenylyl sulfate. ATP + Sulfate <=> Diphosphate + Adenylyl sulfate (R00529, EC 2.7.7.4). Catalysed by sulfate adenylyltransferase subunit 1: CO701_03570; sulfate adenylyltransferase subunit 2: CO701_03565.
(2) Adenylyl sulfate => 3'-Phosphoadenylyl sulfate. ATP + Adenylyl sulfate <=> ADP + 3'-Phosphoadenylyl sulfate (R00509, EC 2.7.1.25). Catalysed by adenylylsulfate kinase: cysC (CO701_03575).
(3) 3'-Phosphoadenylyl sulfate => Sulfite. Thioredoxin + 3'-Phosphoadenylyl sulfate <=> Thioredoxin disulfide + Sulfite + Adenosine 3',5'-bisphosphate (R02021, EC 1.8.4.8). Catalysed by phosphoadenosine phosphosulfate reductase: CO701_03555.
(4) Sulfite => Hydrogen sulfide. Hydrogen sulfide + 3 NADP+ + 3 H2O <=> Sulfite + 3 NADPH + 3 H+ (R00858, EC 1.8.1.2). Catalysed by sulfite reductase (NADPH) flavoprotein alpha-component: cysJ (CO701_03540); sulfite reductase (NADPH) hemoprotein beta-component: CO701_03545.

## Further reactions
* Hydrogen sulfide => L-Cysteine. O-Acetyl-L-serine + Hydrogen sulfide <=> L-Cysteine + Acetate (R00897, EC 2.5.1.47). Catalysed by cysteine synthase: cysK (CO701_05770), CO701_16495.
* Links Tetrathionate and Thiosulfate. Tetrathionate + 2 e- <=> 2 Thiosulfate (R10150). Catalysed by tetrathionate reductase subunit A: CO701_11340; tetrathionate reductase subunit B: CO701_11330; tetrathionate reductase subunit C: CO701_11335.

The pathway described above: Sulfur cycle - Citrobacter werkmanii
KEGG pathway cwe01320
Class: Pathway map

## Modules complete in this genome
* Cysteine biosynthesis, serine => cysteine (M00021)
* Assimilatory sulfate reduction, sulfate => H2S (M00176)
